Lysine biosynthesis in Ligilactobacillus salivarius
Subsystem of Lactobacillus salivarius strain DSM 20492 (Tjmoutinho/Lactobacillus), a genome-scale metabolic model of Ligilactobacillus salivarius. It holds 7 reactions and 4 genes.
The model file names no subsystems; reactions are grouped by the subsystem or pathway that their identifiers have in BiGG, VMH, KEGG or MetaCyc, so a group may be only a fragment of its pathway.

1. N6-Acetyl-LL-2,6-diaminoheptanedioate amidohydrolase (rxn01972_c), EC 3.5.1.47
   H2O + N-acetyl-LL-2,6-diaminopimelate <=> Acetate + LL-2,6-Diaminopimelate  (cytosol)
   Genes: 1624__SBML_DOT;SBML_DOT__peg_._1037

2. LL-2,6-Diaminoheptanedioate 2-epimerase (rxn01974_c), EC 5.1.1.7
   LL-2,6-Diaminopimelate <=> meso-2,6-Diaminopimelate  (cytosol)
   Genes: 1624__SBML_DOT;SBML_DOT__peg_._1394

3. meso-2,6-diaminoheptanedioate carboxy-lyase (L-lysine-forming) (rxn00313_c), EC 4.1.1.20
   H+ + meso-2,6-Diaminopimelate <=> CO2 + L-Lysine  (cytosol)
   Genes: 1624__SBML_DOT;SBML_DOT__peg_._1523

4. UDP-N-acetylmuramoyl-L-alanyl-D-glutamate:(L)-meso-2,6-diaminoheptanedioate gamma-ligase (ADP-forming) (rxn02011_c), EC 6.3.2.13
   ATP + meso-2,6-Diaminopimelate + UDP-N-acetylmuramoyl-L-alanyl-D-glutamate => ADP + Phosphate + H+ + UDP-N-acetylmuramoyl-L-alanyl-D-gamma-glutamyl-meso-2-6-diaminopimelate  (cytosol)

5. UDP-N-acetylmuramoyl-L-alanyl-D-glutamyl-meso-2,6-diaminoheptanedioate:D-alanyl-D-alanine ligase(ADP-forming) (rxn03164_c), EC 6.3.2.10, 6.3.2.15
   ATP + Ala-Ala + UDP-N-acetylmuramoyl-L-alanyl-D-gamma-glutamyl-meso-2-6-diaminopimelate => ADP + Phosphate + H+ + UDP-N-acetylmuramoyl-L-alanyl-D-glutamyl-6-carboxy-L-lysyl-D-alanyl- D-alanine  (cytosol)

6. rxn03012 (rxn03012_c), EC 3.5.99.-
   L-2-Amino-6-oxopimelate => H2O + H+ + tetrahydrodipicolinate  (cytosol)

7. Acetyl-CoA:L-2,3,4,5-tetrahydrodipicolinate N2-acetyltransferase (rxn03030_c), EC 2.3.1.89
   H2O + Acetyl-CoA + tetrahydrodipicolinate <=> CoA + L-2-Acetamido-6-oxopimelate  (cytosol)
   Genes: 1624__SBML_DOT;SBML_DOT__peg_._1036